Methionine and cysteine metabolism in Staphylococcus aureus M0351
Subsystem of AGORA2 Staphylococcus aureus M0351, a genome-scale metabolic model of Staphylococcus aureus M0351, version 2.01. It holds 19 reactions and 20 genes.

1. Methyltransferase (5MTHCYST), EC 2.1.1.-
   5 Methyltetrahydropteroyltri L glutamate + S-Adenosyl-L-homocysteine + H+ ⇌ S-Adenosyl-L-methionine + Tetrahydropteroyltri L glutamate  (cytosol)
   Genes: UGW_RS05725

2. S-adenosylhomocysteine nucleosidase reversible (AHCYSNS_r), EC 3.2.2.9
   S-Adenosyl-L-homocysteine + H2O ⇌ Adenine + S-Ribosyl-L-homocysteine  (cytosol)
   Genes: UGW_RS11775 and UGW_RS11775

3. S-ribosylhomocysteine cleavage enzyme (RHCCE), EC 4.4.1.21
   S-Ribosyl-L-homocysteine → 4,5-dihydroxy-2,3-pentanedione + L-homocysteine  (cytosol)
   Genes: UGW_RS14605

4. Cystathionine Beta-Synthase (CYSTS), EC 4.2.1.22
   L-homocysteine + L-serine → L-cystathionine + H2O  (cytosol)
   Genes: 1158524.3.414_8.peg or 1158524.3.469_5.peg

5. Cystathionine G-Lyase (CYSTGL), EC 4.4.1.1
   L-cystathionine + H2O → 2-Oxobutanoate + L-cysteine + Ammonium  (cytosol)
   Genes: UGW_RS06105

6. O-succinylhomoserine lyase (elimination), reversible (SHSL4r), EC 4.2.99.9
   H2O + O-Succinyl-L-homoserine ⇌ 2-Oxobutanoate + H+ + Ammonium + Succinate  (cytosol)
   Genes: UGW_RS05740

7. O-succinylhomoserine lyase reversible (SHSL1r), EC 4.2.99.9
   L-cysteine + O-Succinyl-L-homoserine ⇌ L-cystathionine + H+ + Succinate  (cytosol)
   Genes: UGW_RS05740

8. cystathionine b-lyase (CYSTL), EC 4.4.1.8
   L-cystathionine + H2O → L-homocysteine + Ammonium + Pyruvate  (cytosol)
   Genes: UGW_RS05735

9. Methionine Synthase (METS), EC 2.1.1.13
   5-Methyltetrahydrofolate + L-homocysteine → H+ + L-methionine + 5,6,7,8-Tetrahydrofolate  (cytosol)

10. Methionine Adenosyltransferase (METAT), EC 2.5.1.6
   ATP + H2O + L-methionine → S-Adenosyl-L-methionine + phosphate + Diphosphate  (cytosol)
   Genes: UGW_RS12715

11. L-methionine-S-oxide reductase, reversible (METSOXR1r), EC 1.8.4.13, 1.8.4.14
   L-Methionine Sulfoxide + Reduced thioredoxin ⇌ H2O + L-methionine + Oxidized thioredoxin  (cytosol)
   Genes: UGW_RS17180 or UGW_RS10935

12. cysteine synthase (Thiosulfate) (CYSS3r), EC 2.5.1.47
   O-Acetyl-L-serine + Reduced thioredoxin + thiosulfate(2-) ⇌ Acetate + L-cysteine + H+ + Sulfite + Oxidized thioredoxin  (cytosol)
   Genes: UGW_RS06380 or UGW_RS04550

13. Cysteine Desulfhydrase (CYSDS), EC 4.4.1.1
   L-cysteine + H2O → Hydrogen sulfide + Ammonium + Pyruvate  (cytosol)
   Genes: UGW_RS06105 or UGW_RS05735

14. cysteine synthase (CYSS), EC 2.5.1.47
   O-Acetyl-L-serine + Hydrogen sulfide → Acetate + L-cysteine + H+  (cytosol)
   Genes: 1158524.3.414_8.peg or 1158524.3.469_5.peg

15. O-Acetyl-L-homoserine succinate-lyase (adding cysteine) (METB1), EC 2.5.1.48
   O-Acetyl-L-homoserine + L-cysteine → Acetate + L-cystathionine + H+  (cytosol)
   Genes: 1158524.3.340.peg

16. 5 methyltetrahydropteroyltriglutamate homocysteine S methyltransferase (MTHPTGHM), EC 2.1.1.14
   5 Methyltetrahydropteroyltri L glutamate + L-homocysteine → L-methionine + Tetrahydropteroyltri L glutamate  (cytosol)
   Genes: 1158524.3.337_18.peg

17. homoserine O-trans-acetylase (HSERTA), EC 2.3.1.31
   Acetyl-CoA + L-homoserine ⇌ O-Acetyl-L-homoserine + CoA  (cytosol)
   Genes: 1158524.3.2671.peg

18. Serine acetyltransferase (EC 2.3.1.30) (SERATi)
   Acetyl-CoA + L-serine → O-Acetyl-L-serine + CoA  (cytosol)
   Genes: 1158524.3.1342_3.peg or 1158524.3.500_1.peg

19. L-Serine Ammonia-Lyase Ec:4.3.1.17 (r0060)
   L-serine → Ammonium + Pyruvate  (cytosol)
   Genes: UGW_RS16535 and UGW_RS16530